One subsystem of AGORA2 Bifidobacterium bifidum ATCC 29521, a genome-scale metabolic model of Bifidobacterium bifidum ATCC 29521, version 2.01: 15 reactions and 14 genes.

reaction | equation | compartment | EC | gene rule | PMID
Methyltransferase | 5 Methyltetrahydropteroyltri L glutamate + S-Adenosyl-L-homocysteine + H+ ⇌ S-Adenosyl-L-methionine + Tetrahydropteroyltri L glutamate | cytosol | 2.1.1.- | metE [BBBF_RS04640] | -
S-adenosylhomocysteine nucleosidase reversible | S-Adenosyl-L-homocysteine + H2O ⇌ Adenine + S-Ribosyl-L-homocysteine | cytosol | 3.2.2.9 | mtnN [BBBF_RS08015] and mtnN [BBBF_RS08015] | -
S-ribosylhomocysteine cleavage enzyme | S-Ribosyl-L-homocysteine → 4,5-dihydroxy-2,3-pentanedione + L-homocysteine | cytosol | 4.4.1.21 | BBBF_RS06645 | -
O-Acetyl-L-homoserine acetate-lyase | O-Acetyl-L-homoserine + Reduced thioredoxin + thiosulfate(2-) ⇌ Acetate + H+ + L-homocysteine + Sulfite + Oxidized thioredoxin | cytosol | 2.5.1.49 | BBBF_RS07035 or BBBF_RS06000 or BBBF_RS06805 | -
Cystathionine Beta-Synthase | L-homocysteine + L-serine → L-cystathionine + H2O | cytosol | 4.2.1.22 | BBBF_RS06660 | -
Cystathionine G-Lyase | L-cystathionine + H2O → 2-Oxobutanoate + L-cysteine + Ammonium | cytosol | 4.4.1.1 | BBBF_RS06655 or BBBF_RS06810 | -
Cysteine Desulfhydrase | L-cysteine + H2O → Hydrogen sulfide + Ammonium + Pyruvate | cytosol | 4.4.1.1 | (BBBF_RS06655 or BBBF_RS06810) or BBBF_RS06060 | -
O-acetylhomoserine (thiol)-lyase | O-Acetyl-L-homoserine + Hydrogen sulfide → Acetate + H+ + L-homocysteine | cytosol | 2.5.1.49 | BBBF_RS07035 or BBBF_RS06000 or BBBF_RS06805 | -
5 methyltetrahydropteroyltriglutamate homocysteine S methyltransferase | 5 Methyltetrahydropteroyltri L glutamate + L-homocysteine → L-methionine + Tetrahydropteroyltri L glutamate | cytosol | 2.1.1.14 | metE [BBBF_RS04640] | -
Methionine Adenosyltransferase | ATP + H2O + L-methionine → S-Adenosyl-L-methionine + phosphate + Diphosphate | cytosol | 2.5.1.6 | metK [BBBF_RS03100] | -
L-methionine-S-oxide reductase, reversible | L-Methionine Sulfoxide + Reduced thioredoxin ⇌ H2O + L-methionine + Oxidized thioredoxin | cytosol | 1.8.4.13, 1.8.4.14 | msrB [BBBF_RS00535] | -
O-succinylhomoserine lyase (H2S), irreversible | Hydrogen sulfide + O-Succinyl-L-homoserine → H+ + L-homocysteine + Succinate | cytosol | 4.2.99.9 | BBBF_RS06000 or BBBF_RS06805 or BBBF_RS07035 | -
cystathionine b-lyase | L-cystathionine + H2O → L-homocysteine + Ammonium + Pyruvate | cytosol | 4.4.1.8 | BBBF_RS06060 | -
homoserine O-succinyltransferase | L-homoserine + Succinyl-CoA → CoA + O-Succinyl-L-homoserine | cytosol | 2.3.1.46 | BBBF_RS08245 | -
L-Serine Ammonia-Lyase Ec:4.3.1.17 | L-serine → Ammonium + Pyruvate | cytosol | 4.3.1.17 | BBBF_RS03575 and BBBF_RS03575 | -

Genes: metE, mtnN, BBBF_RS07035, BBBF_RS06000, BBBF_RS06805, BBBF_RS06655, BBBF_RS06810, BBBF_RS06060, BBBF_RS06660, BBBF_RS08245, metK, msrB, BBBF_RS06645, BBBF_RS03575

Subsystem: Methionine and cysteine metabolism